# Aminoacyl-tRNA biosynthesis - Prochlorococcus marinus subsp. pastoris CCMP1986
KEGG pathway pmm00970
Organism: Prochlorococcus marinus subsp. pastoris CCMP1986 (Prokaryotes > Bacteria > Cyanobacteriota > Prochlorococcus)
The steps and any description are KEGG's general ones. This genome's genes are matched to them by orthology.
Class: Genetic Information Processing > Translation

[Reactions]
* L-Tyrosine => L-Tyrosyl-tRNA(Tyr). ATP + L-Tyrosine + tRNA(Tyr) <=> AMP + Diphosphate + L-Tyrosyl-tRNA(Tyr) (R02918, EC 6.1.1.1). Catalysed by tyrosyl-tRNA synthetase: tyrS (PMM1329).
* L-Alanine => L-Alanyl-tRNA. ATP + L-Alanine + tRNA(Ala) <=> AMP + Diphosphate + L-Alanyl-tRNA (R03038, EC 6.1.1.7). Catalysed by alanyl-tRNA synthetase: alaS (PMM0044).
* L-Arginine => L-Arginyl-tRNA(Arg). ATP + L-Arginine + tRNA(Arg) <=> AMP + Diphosphate + L-Arginyl-tRNA(Arg) (R03646, EC 6.1.1.19). Catalysed by arginyl-tRNA synthetase: argS (PMM0187).
* L-Asparaginyl-tRNA(Asn) => L-Aspartyl-tRNA(Asn). L-Asparaginyl-tRNA(Asn) + L-Glutamate + Orthophosphate + ADP <=> L-Aspartyl-tRNA(Asn) + L-Glutamine + ATP + H2O (R04212, EC 6.3.5.6). Catalysed by aspartyl-tRNA(Asn)/glutamyl-tRNA(Gln) amidotransferase subunit A: gatA (PMM0946); aspartyl-tRNA(Asn)/glutamyl-tRNA(Gln) amidotransferase subunit B: gatB (PMM0048); aspartyl-tRNA(Asn)/glutamyl-tRNA(Gln) amidotransferase subunit C: gatC (PMM0235).
* L-Cysteine => L-Cysteinyl-tRNA(Cys). ATP + L-Cysteine + tRNA(Cys) <=> AMP + Diphosphate + L-Cysteinyl-tRNA(Cys) (R03650, EC 6.1.1.16). Catalysed by cysteinyl-tRNA synthetase: cysS (PMM1141).
* Glutaminyl-tRNA => L-Glutamyl-tRNA(Gln). Glutaminyl-tRNA + L-Glutamate + Orthophosphate + ADP <=> L-Glutamyl-tRNA(Gln) + L-Glutamine + ATP + H2O (R03905, EC 6.3.5.7). Catalysed by aspartyl-tRNA(Asn)/glutamyl-tRNA(Gln) amidotransferase subunit A: gatA; aspartyl-tRNA(Asn)/glutamyl-tRNA(Gln) amidotransferase subunit B: gatB; aspartyl-tRNA(Asn)/glutamyl-tRNA(Gln) amidotransferase subunit C: gatC.
* Glycine => Glycyl-tRNA(Gly). ATP + Glycine + tRNA(Gly) <=> AMP + Diphosphate + Glycyl-tRNA(Gly) (R03654, EC 6.1.1.14). Catalysed by glycyl-tRNA synthetase alpha chain: glyQ (PMM1165); glycyl-tRNA synthetase beta chain: glyS (PMM0759).
* L-Histidine => L-Histidyl-tRNA(His). ATP + L-Histidine + tRNA(His) <=> AMP + Diphosphate + L-Histidyl-tRNA(His) (R03655, EC 6.1.1.21). Catalysed by histidyl-tRNA synthetase: hisS (PMM0623).
* L-Isoleucine => L-Isoleucyl-tRNA(Ile). ATP + L-Isoleucine + tRNA(Ile) <=> AMP + Diphosphate + L-Isoleucyl-tRNA(Ile) (R03656, EC 6.1.1.5). Catalysed by isoleucyl-tRNA synthetase: ileS (PMM0238).
* L-Leucine => L-Leucyl-tRNA. ATP + L-Leucine + tRNA(Leu) <=> AMP + Diphosphate + L-Leucyl-tRNA (R03657, EC 6.1.1.4). Catalysed by leucyl-tRNA synthetase: leuS (PMM0889).
* L-Lysine => L-Lysyl-tRNA. ATP + L-Lysine + tRNA(Lys) <=> AMP + Diphosphate + L-Lysyl-tRNA (R03658, EC 6.1.1.6). Catalysed by lysyl-tRNA synthetase, class II: lysS (PMM1618).
* L-Methionine => L-Methionyl-tRNA. ATP + L-Methionine + tRNA(Met) <=> AMP + Diphosphate + L-Methionyl-tRNA (R03659, EC 6.1.1.10). Catalysed by methionyl-tRNA synthetase: metG (PMM0867).
* L-Methionyl-tRNA + 10-Formyltetrahydrofolate <=> Tetrahydrofolate + N-Formylmethionyl-tRNA (R03940, EC 2.1.2.9). Catalysed by methionyl-tRNA formyltransferase: fmt (PMM0841).
* L-Phenylalanine => L-Phenylalanyl-tRNA(Phe). ATP + L-Phenylalanine + tRNA(Phe) <=> AMP + Diphosphate + L-Phenylalanyl-tRNA(Phe) (R03660, EC 6.1.1.20). Catalysed by phenylalanyl-tRNA synthetase alpha chain: pheS (PMM1270); phenylalanyl-tRNA synthetase beta chain: pheT (PMM0871).
* L-Proline => L-Prolyl-tRNA(Pro). ATP + L-Proline + tRNA(Pro) <=> AMP + Diphosphate + L-Prolyl-tRNA(Pro) (R03661, EC 6.1.1.15). Catalysed by prolyl-tRNA synthetase: proS (PMM0508).
* L-Serine => L-Seryl-tRNA(Ser). ATP + L-Serine + tRNA(Ser) <=> AMP + Diphosphate + L-Seryl-tRNA(Ser) (R03662, EC 6.1.1.11). Catalysed by seryl-tRNA synthetase: serS (PMM1188).
* L-Threonine => L-Threonyl-tRNA(Thr). ATP + L-Threonine + tRNA(Thr) <=> AMP + Diphosphate + L-Threonyl-tRNA(Thr) (R03663, EC 6.1.1.3). Catalysed by threonyl-tRNA synthetase: thrS (PMM0597).
* L-Tryptophan => L-Tryptophanyl-tRNA(Trp). ATP + L-Tryptophan + tRNA(Trp) <=> AMP + Diphosphate + L-Tryptophanyl-tRNA(Trp) (R03664, EC 6.1.1.2). Catalysed by tryptophanyl-tRNA synthetase: trpS (PMM0598).
* L-Valine => L-Valyl-tRNA(Val). ATP + L-Valine + tRNA(Val) <=> AMP + Diphosphate + L-Valyl-tRNA(Val) (R03665, EC 6.1.1.9). Catalysed by valyl-tRNA synthetase: valS (PMM1682).
* L-Aspartate => L-Aspartyl-tRNA(Asp). tRNA(Asp) + L-Aspartate + ATP <=> L-Aspartyl-tRNA(Asp) + Diphosphate + AMP (R05577, EC 6.1.1.12). Catalysed by aspartyl-tRNA synthetase: aspS (PMM1688).
* L-Glutamate => L-Glutamyl-tRNA(Glu). tRNA(Glu) + L-Glutamate + ATP <=> L-Glutamyl-tRNA(Glu) + Diphosphate + AMP (R05578, EC 6.1.1.17). Catalysed by glutamyl-tRNA synthetase: gltX (PMM0473).
* L-Serine => L-Seryl-tRNA(Sec). ATP + L-Serine + tRNA(Sec) <=> AMP + Diphosphate + L-Seryl-tRNA(Sec) (R08218, EC 6.1.1.11). Catalysed by seryl-tRNA synthetase: serS.

[Other genes on the map]
* tRNA-Ala2 (RNA_22): tRNA-Ala [K14218]
* tRNA-Ala1 (RNA_4): tRNA-Ala [K14218]
* tRNA-Arg1 (RNA_10): tRNA-Arg [K14219]
* tRNA-Arg2 (RNA_15): tRNA-Arg [K14219]
* tRNA-Arg3 (RNA_19): tRNA-Arg [K14219]
* tRNA-Arg4 (RNA_36): tRNA-Arg [K14219]
* tRNA-Asn1 (RNA_1): tRNA-Asn [K14220]
* tRNA-Asp1 (RNA_30): tRNA-Asp [K14221]
* tRNA-Cys1 (RNA_16): tRNA-Cys [K14222]
* tRNA-Gln1 (RNA_14): tRNA-Gln [K14223]
* tRNA-Glu1 (RNA_24): tRNA-Glu [K14224]
* tRNA-Gly1 (RNA_18): tRNA-Gly [K14225]
* tRNA-Gly2 (RNA_21): tRNA-Gly [K14225]
* tRNA-His1 (RNA_12): tRNA-His [K14226]
* tRNA-Ile1 (RNA_3): tRNA-Ile [K14227]
* tRNA-Leu3 (RNA_11): tRNA-Leu [K14228]
* tRNA-Leu1 (RNA_2): tRNA-Leu [K14228]
* tRNA-Leu4 (RNA_37): tRNA-Leu [K14228]
* tRNA-Leu2 (RNA_5): tRNA-Leu [K14228]
* tRNA-Lys1 (RNA_8): tRNA-Lys [K14229]
* tRNA-Met1 (RNA_26): tRNA-Met [K14230]
* tRNA-Met2 (RNA_27): tRNA-Met [K14230]
* tRNA-Met3 (RNA_35): tRNA-Met [K14230]
* tRNA-Phe1 (RNA_34): tRNA-Phe [K14231]
* tRNA-Pro1 (RNA_7): tRNA-Pro [K14232]
* tRNA-Pro2 (RNA_9): tRNA-Pro [K14232]
* tRNA-Ser1 (RNA_20): tRNA-Ser [K14233]
* tRNA-Ser2 (RNA_23): tRNA-Ser [K14233]
* tRNA-Ser3 (RNA_25): tRNA-Ser [K14233]
* tRNA-Ser4 (RNA_28): tRNA-Ser [K14233]
* tRNA-Thr2 (RNA_32): tRNA-Thr [K14234]
* tRNA-Thr3 (RNA_33): tRNA-Thr [K14234]
* tRNA-Thr1 (RNA_6): tRNA-Thr [K14234]
* tRNA-Trp1 (RNA_29): tRNA-Trp [K14235]
* tRNA-Tyr1 (RNA_31): tRNA-Tyr [K14236]
* tRNA-Val1 (RNA_13): tRNA-Val [K14237]
* tRNA-Val2 (RNA_17): tRNA-Val [K14237]
